Pathway: Fatty acid metabolism - Chlamydia trachomatis RC-F(s)/342
KEGG pathway ctfs01212
Organism: Chlamydia trachomatis RC-F(s)/342 (Prokaryotes > Bacteria > Chlamydiota > Chlamydia)
The steps and any description are KEGG's general ones. This genome's genes are matched to them by orthology.
Class: Pathway map

Fatty acid biosynthesis, elongation (module M00083, complete in this genome):
(1) Acetyl-[acyl-carrier protein] + Malonyl-[acyl-carrier protein] => Acetoacetyl-[acp]. Acetyl-[acyl-carrier protein] + Malonyl-[acyl-carrier protein] <=> Acetoacetyl-[acp] + CO2 + Acyl-carrier protein (R04355, EC 2.3.1.179). Catalysed by 3-oxoacyl-[acyl-carrier-protein] synthase II: CTRC342_04305.
(2) Acetoacetyl-[acp] => (3R)-3-Hydroxybutanoyl-[acyl-carrier protein]. (3R)-3-Hydroxybutanoyl-[acyl-carrier protein] + NADP+ <=> Acetoacetyl-[acp] + NADPH + H+ (R04533, EC 1.1.1.100). Catalysed by 3-oxoacyl-[acyl-carrier protein] reductase: fabG (CTRC342_01255).
(3) (3R)-3-Hydroxybutanoyl-[acyl-carrier protein] => But-2-enoyl-[acyl-carrier protein]. (3R)-3-Hydroxybutanoyl-[acyl-carrier protein] <=> But-2-enoyl-[acyl-carrier protein] + H2O (R04428, EC 4.2.1.59). Catalysed by 3-hydroxyacyl-[acyl-carrier-protein] dehydratase: fabZ (CTRC342_02845).
(4) But-2-enoyl-[acyl-carrier protein] => Butyryl-[acp]. Butyryl-[acp] + NAD+ <=> But-2-enoyl-[acyl-carrier protein] + NADH + H+ (R04429, EC 1.3.1.9). Catalysed by enoyl-[acyl-carrier protein] reductase I: CTRC342_00545. Alternatively: Butyryl-[acp] + NADP+ <=> But-2-enoyl-[acyl-carrier protein] + NADPH + H+ (R04430, EC 1.3.1.10). Catalysed by enoyl-[acyl-carrier protein] reductase I: CTRC342_00545.
(5) Butyryl-[acp] + Malonyl-[acyl-carrier protein] => 3-Oxohexanoyl-[acp]. Butyryl-[acp] + Malonyl-[acyl-carrier protein] <=> 3-Oxohexanoyl-[acp] + CO2 + Acyl-carrier protein (R04952, EC 2.3.1.179). Catalysed by 3-oxoacyl-[acyl-carrier-protein] synthase II: CTRC342_04305.
(6) 3-Oxohexanoyl-[acp] => (3R)-3-Hydroxyhexanoyl-[acyl-carrier protein]. (3R)-3-Hydroxyhexanoyl-[acyl-carrier protein] + NADP+ <=> 3-Oxohexanoyl-[acp] + NADPH + H+ (R04953, EC 1.1.1.100). Catalysed by 3-oxoacyl-[acyl-carrier protein] reductase: fabG.
(7) (3R)-3-Hydroxyhexanoyl-[acyl-carrier protein] => trans-Hex-2-enoyl-[acp]. (3R)-3-Hydroxyhexanoyl-[acyl-carrier protein] <=> trans-Hex-2-enoyl-[acp] + H2O (R04954, EC 4.2.1.59). Catalysed by 3-hydroxyacyl-[acyl-carrier-protein] dehydratase: fabZ.
(8) trans-Hex-2-enoyl-[acp] => Hexanoyl-[acp]. Hexanoyl-[acp] + NAD+ <=> trans-Hex-2-enoyl-[acp] + NADH + H+ (R04955, EC 1.3.1.9). Catalysed by enoyl-[acyl-carrier protein] reductase I: CTRC342_00545. Alternatively: Hexanoyl-[acp] + NADP+ <=> trans-Hex-2-enoyl-[acp] + NADPH + H+ (R04956, EC 1.3.1.10). Catalysed by enoyl-[acyl-carrier protein] reductase I: CTRC342_00545.
(9) Hexanoyl-[acp] + Malonyl-[acyl-carrier protein] => 3-Oxooctanoyl-[acp]. Hexanoyl-[acp] + Malonyl-[acyl-carrier protein] <=> 3-Oxooctanoyl-[acp] + CO2 + Acyl-carrier protein (R04957, EC 2.3.1.179). Catalysed by 3-oxoacyl-[acyl-carrier-protein] synthase II: CTRC342_04305.
(10) 3-Oxooctanoyl-[acp] => (3R)-3-Hydroxyoctanoyl-[acyl-carrier protein]. (3R)-3-Hydroxyoctanoyl-[acyl-carrier protein] + NADP+ <=> 3-Oxooctanoyl-[acp] + NADPH + H+ (R04536, EC 1.1.1.100). Catalysed by 3-oxoacyl-[acyl-carrier protein] reductase: fabG.
(11) (3R)-3-Hydroxyoctanoyl-[acyl-carrier protein] => trans-Oct-2-enoyl-[acp]. (3R)-3-Hydroxyoctanoyl-[acyl-carrier protein] <=> trans-Oct-2-enoyl-[acp] + H2O (R04537, EC 4.2.1.59). Catalysed by 3-hydroxyacyl-[acyl-carrier-protein] dehydratase: fabZ.
(12) trans-Oct-2-enoyl-[acp] => Octanoyl-[acp]. Octanoyl-[acp] + NAD+ <=> trans-Oct-2-enoyl-[acp] + NADH + H+ (R04958, EC 1.3.1.9). Catalysed by enoyl-[acyl-carrier protein] reductase I: CTRC342_00545. Alternatively: Octanoyl-[acp] + NADP+ <=> trans-Oct-2-enoyl-[acp] + NADPH + H+ (R04959, EC 1.3.1.10). Catalysed by enoyl-[acyl-carrier protein] reductase I: CTRC342_00545.
(13) Octanoyl-[acp] + Malonyl-[acyl-carrier protein] => 3-Oxodecanoyl-[acp]. Octanoyl-[acp] + Malonyl-[acyl-carrier protein] <=> 3-Oxodecanoyl-[acp] + CO2 + Acyl-carrier protein (R04960, EC 2.3.1.179). Catalysed by 3-oxoacyl-[acyl-carrier-protein] synthase II: CTRC342_04305.
(14) 3-Oxodecanoyl-[acp] => (3R)-3-Hydroxydecanoyl-[acyl-carrier protein]. (3R)-3-Hydroxydecanoyl-[acyl-carrier protein] + NADP+ <=> 3-Oxodecanoyl-[acp] + NADPH (R04534, EC 1.1.1.100). Catalysed by 3-oxoacyl-[acyl-carrier protein] reductase: fabG.
(15) (3R)-3-Hydroxydecanoyl-[acyl-carrier protein] => trans-Dec-2-enoyl-[acp]. (3R)-3-Hydroxydecanoyl-[acyl-carrier protein] <=> trans-Dec-2-enoyl-[acp] + H2O (R04535, EC 4.2.1.59). Catalysed by 3-hydroxyacyl-[acyl-carrier-protein] dehydratase: fabZ.
(16) trans-Dec-2-enoyl-[acp] => Decanoyl-[acp]. Decanoyl-[acp] + NAD+ <=> trans-Dec-2-enoyl-[acp] + NADH + H+ (R04961, EC 1.3.1.9). Catalysed by enoyl-[acyl-carrier protein] reductase I: CTRC342_00545. Alternatively: Decanoyl-[acp] + NADP+ <=> trans-Dec-2-enoyl-[acp] + NADPH + H+ (R04962, EC 1.3.1.10). Catalysed by enoyl-[acyl-carrier protein] reductase I: CTRC342_00545.
(17) Decanoyl-[acp] + Malonyl-[acyl-carrier protein] => 3-Oxododecanoyl-[acp]. Decanoyl-[acp] + Malonyl-[acyl-carrier protein] <=> 3-Oxododecanoyl-[acp] + CO2 + Acyl-carrier protein (R04963, EC 2.3.1.179). Catalysed by 3-oxoacyl-[acyl-carrier-protein] synthase II: CTRC342_04305.
(18) 3-Oxododecanoyl-[acp] => (3R)-3-Hydroxydodecanoyl-[acyl-carrier protein]. (3R)-3-Hydroxydodecanoyl-[acyl-carrier protein] + NADP+ <=> 3-Oxododecanoyl-[acp] + NADPH + H+ (R04964, EC 1.1.1.100). Catalysed by 3-oxoacyl-[acyl-carrier protein] reductase: fabG.
(19) (3R)-3-Hydroxydodecanoyl-[acyl-carrier protein] => trans-Dodec-2-enoyl-[acp]. (3R)-3-Hydroxydodecanoyl-[acyl-carrier protein] <=> trans-Dodec-2-enoyl-[acp] + H2O (R04965, EC 4.2.1.59). Catalysed by 3-hydroxyacyl-[acyl-carrier-protein] dehydratase: fabZ.
(20) trans-Dodec-2-enoyl-[acp] => Dodecanoyl-[acyl-carrier protein]. Dodecanoyl-[acyl-carrier protein] + NAD+ <=> trans-Dodec-2-enoyl-[acp] + NADH + H+ (R04724, EC 1.3.1.9). Catalysed by enoyl-[acyl-carrier protein] reductase I: CTRC342_00545. Alternatively: Dodecanoyl-[acyl-carrier protein] + NADP+ <=> trans-Dodec-2-enoyl-[acp] + NADPH + H+ (R04725, EC 1.3.1.10). Catalysed by enoyl-[acyl-carrier protein] reductase I: CTRC342_00545.
(21) Dodecanoyl-[acyl-carrier protein] + Malonyl-[acyl-carrier protein] => 3-Oxotetradecanoyl-[acp]. Dodecanoyl-[acyl-carrier protein] + Malonyl-[acyl-carrier protein] <=> 3-Oxotetradecanoyl-[acp] + CO2 + Acyl-carrier protein (R04726, EC 2.3.1.179). Catalysed by 3-oxoacyl-[acyl-carrier-protein] synthase II: CTRC342_04305.
(22) 3-Oxotetradecanoyl-[acp] => (3R)-3-Hydroxytetradecanoyl-[acyl-carrier protein]. (3R)-3-Hydroxytetradecanoyl-[acyl-carrier protein] + NADP+ <=> 3-Oxotetradecanoyl-[acp] + NADPH + H+ (R04566, EC 1.1.1.100). Catalysed by 3-oxoacyl-[acyl-carrier protein] reductase: fabG.
(23) (3R)-3-Hydroxytetradecanoyl-[acyl-carrier protein] => trans-Tetradec-2-enoyl-[acp]. (3R)-3-Hydroxytetradecanoyl-[acyl-carrier protein] <=> trans-Tetradec-2-enoyl-[acp] + H2O (R04568, EC 4.2.1.59). Catalysed by 3-hydroxyacyl-[acyl-carrier-protein] dehydratase: fabZ.
(24) trans-Tetradec-2-enoyl-[acp] => Tetradecanoyl-[acp]. Tetradecanoyl-[acp] + NAD+ <=> trans-Tetradec-2-enoyl-[acp] + NADH + H+ (R04966, EC 1.3.1.9). Catalysed by enoyl-[acyl-carrier protein] reductase I: CTRC342_00545. Alternatively: Tetradecanoyl-[acp] + NADP+ <=> trans-Tetradec-2-enoyl-[acp] + NADPH + H+ (R04967, EC 1.3.1.10). Catalysed by enoyl-[acyl-carrier protein] reductase I: CTRC342_00545.
(25) Tetradecanoyl-[acp] + Malonyl-[acyl-carrier protein] => 3-Oxohexadecanoyl-[acp]. Tetradecanoyl-[acp] + Malonyl-[acyl-carrier protein] <=> 3-Oxohexadecanoyl-[acp] + CO2 + Acyl-carrier protein (R04968, EC 2.3.1.179). Catalysed by 3-oxoacyl-[acyl-carrier-protein] synthase II: CTRC342_04305.
(26) 3-Oxohexadecanoyl-[acp] => (3R)-3-Hydroxypalmitoyl-[acyl-carrier protein]. (3R)-3-Hydroxypalmitoyl-[acyl-carrier protein] + NADP+ <=> 3-Oxohexadecanoyl-[acp] + NADPH + H+ (R04543, EC 1.1.1.100). Catalysed by 3-oxoacyl-[acyl-carrier protein] reductase: fabG.
(27) (3R)-3-Hydroxypalmitoyl-[acyl-carrier protein] => trans-Hexadec-2-enoyl-[acp]. (3R)-3-Hydroxypalmitoyl-[acyl-carrier protein] <=> trans-Hexadec-2-enoyl-[acp] + H2O (R04544, EC 4.2.1.59). Catalysed by 3-hydroxyacyl-[acyl-carrier-protein] dehydratase: fabZ.
(28) trans-Hexadec-2-enoyl-[acp] => Hexadecanoyl-[acp]. Hexadecanoyl-[acp] + NAD+ <=> trans-Hexadec-2-enoyl-[acp] + NADH + H+ (R04969, EC 1.3.1.9). Catalysed by enoyl-[acyl-carrier protein] reductase I: CTRC342_00545. Alternatively: Hexadecanoyl-[acp] + NADP+ <=> trans-Hexadec-2-enoyl-[acp] + NADPH + H+ (R04970, EC 1.3.1.10). Catalysed by enoyl-[acyl-carrier protein] reductase I: CTRC342_00545.

Fatty acid biosynthesis, initiation (module M00082, complete in this genome):
(1) Acetyl-CoA => Malonyl-CoA. ATP + Acetyl-CoA + HCO3- <=> ADP + Orthophosphate + Malonyl-CoA (R00742, EC 6.4.1.2). Catalysed by acetyl-CoA carboxylase, biotin carboxylase subunit: CTRC342_00660; acetyl-CoA carboxylase carboxyl transferase subunit alpha: CTRC342_01405; acetyl-CoA carboxylase carboxyl transferase subunit beta: CTRC342_01550; acetyl-CoA carboxylase biotin carboxyl carrier protein: CTRC342_00655.
(2) Malonyl-CoA => Malonyl-[acyl-carrier protein]. Malonyl-CoA + Acyl-carrier protein <=> CoA + Malonyl-[acyl-carrier protein] (R01626, EC 2.3.1.39). Catalysed by [acyl-carrier-protein] S-malonyltransferase: CTRC342_01260.
(3) From the substrate of step 1: Acetyl-CoA => Acetyl-[acyl-carrier protein]. Reaction R01624. No gene is listed for this step.
(4) Acetyl-[acyl-carrier protein] + Malonyl-[acyl-carrier protein] => Acetoacetyl-[acp]. Reaction R04355 (CTRC342_04305), as in step 1 of module M00083.
  Alternative to steps 3-4: Acetyl-CoA + Malonyl-[acyl-carrier protein] => Acetoacetyl-[acp]. Acetyl-CoA + Malonyl-[acyl-carrier protein] <=> Acetoacetyl-[acp] + CoA + CO2 (R10707, EC 2.3.1.180). Catalysed by 3-oxoacyl-[acyl-carrier-protein] synthase III: CTRC342_01265.

Further reactions:
  Hexadecanoyl-[acp] => 3-Oxostearoyl-[acp]. Hexadecanoyl-[acp] + Malonyl-[acyl-carrier protein] <=> 3-Oxostearoyl-[acp] + Acyl-carrier protein + CO2 (R07762, EC 2.3.1.179). Catalysed by 3-oxoacyl-[acyl-carrier-protein] synthase II: CTRC342_04305.
  3-Oxostearoyl-[acp] => (3R)-3-Hydroxyoctadecanoyl-[acyl-carrier protein]. 3-Oxostearoyl-[acp] + NADPH + H+ <=> (3R)-3-Hydroxyoctadecanoyl-[acyl-carrier protein] + NADP+ (R07763, EC 1.1.1.100). Catalysed by 3-oxoacyl-[acyl-carrier protein] reductase: fabG.
  (3R)-3-Hydroxyoctadecanoyl-[acyl-carrier protein] => (2E)-Octadecenoyl-[acp]. (3R)-3-Hydroxyoctadecanoyl-[acyl-carrier protein] <=> (2E)-Octadecenoyl-[acp] + H2O (R07764, EC 2.3.1.-, 4.2.1.-). Catalysed by 3-hydroxyacyl-[acyl-carrier-protein] dehydratase: fabZ.
  (2E)-Octadecenoyl-[acp] => Octadecanoyl-[acyl-carrier protein]. (2E)-Octadecenoyl-[acp] + NADH + H+ <=> Octadecanoyl-[acyl-carrier protein] + NAD+ (R07765, EC 1.3.1.9). Catalysed by enoyl-[acyl-carrier protein] reductase I: CTRC342_00545.

Modules complete in this genome:
  Fatty acid biosynthesis, initiation (M00082)
  Fatty acid biosynthesis, elongation (M00083)
